Nucleotide Salvage Pathway in an organism or community that the file does not name
Subsystem of SRR9205791.asm1 (Gibbons-Lab/2021_microbiome_course_data), a genome-scale metabolic model of an organism or community that the file does not name. It holds 125 reactions and 61 genes.
The model file names no subsystems; reactions are grouped by the subsystem or pathway that their identifiers have in BiGG, VMH, KEGG or MetaCyc, so a group may be only a fragment of its pathway.

- 2',3'-Cyclic UMP + H2O -> 3 UMP + H+ in the periplasm. 2',3'-cyclic-nucleotide phosphodiesterase (UMP) (periplasm) (EC 3.1.4.16), encoded by k141_105_13.
- 3 UMP + H2O -> Phosphate + Uridine in the periplasm. 3'-nucleotidase (UMP) (periplasm) (EC 3.1.3.6), encoded by k141_105_13.
- 2',3'-Cyclic CMP + H2O -> 3 CMP + H+ in the periplasm. 2',3'-cyclic-nucleotide phosphodiesterase (CMP) (periplasm) (EC 3.1.4.16), encoded by k141_105_13.
- 3 CMP + H2O -> Cytidine + Phosphate in the periplasm. 3'-nucleotidase (CMP) (periplasm) (EC 3.1.3.6), encoded by k141_105_13.
- 2',3'-Cyclic AMP + H2O -> 3 AMP + H+ in the periplasm. 2',3'-cyclic-nucleotide phosphodiesterase (AMP) (periplasm) (EC 3.1.4.16), encoded by k141_105_13.
- 3 AMP + H2O -> Adenosine + Phosphate in the periplasm. 3'-nucleotidase (AMP) (periplasm) (EC 3.1.3.6), encoded by k141_105_13.
- 2',3'-Cyclic GMP + H2O -> Guanosine 3 phosphate + H+ in the periplasm. 2',3'-cyclic-nucleotide phosphodiesterase (GMP) (periplasm) (EC 3.1.4.16), encoded by k141_105_13.
- Guanosine 3 phosphate + H2O -> Guanosine + Phosphate in the periplasm. 3'-nucleotidase (GMP) (periplasm) (EC 3.1.3.6), encoded by k141_105_13.
- AMP + ATP <-> 2 ADP in the cytosol. Adenylate kinase (EC 2.7.4.3), encoded by k141_112_73.
- AMP + GTP <-> ADP + GDP in the cytosol. Adentylate kinase (GTP) (EC 2.7.4.10, 2.7.4.4), encoded by k141_112_73.
- ATP -> CAMP + Diphosphate in the cytosol. Adenylate cyclase (EC 4.6.1.1), no gene assigned.
- CAMP + H2O -> AMP + H+ in the cytosol. 3',5'-cyclic-nucleotide phosphodiesterase (EC 3.1.4.17, 3.1.4.53), encoded by k141_27_68.
- AMP + H2O -> Adenine + Alpha-D-Ribose 5-phosphate in the cytosol. AMP nucleosidase (EC 3.2.2.4), encoded by k141_117_192.
- Adenine + 5-Phospho-alpha-D-ribose 1-diphosphate -> AMP + Diphosphate in the cytosol. Adenine phosphoribosyltransferase (EC 2.4.2.7, 2.4.2.8), encoded by k141_101_21 or k141_112_74 or k141_70_10 or k141_95_158.
- Adenosine + Phosphate <-> Adenine + Alpha-D-Ribose 1-phosphate in the cytosol. Purine-nucleoside phosphorylase (Adenosine) (EC 2.4.2.1), encoded by k141_52_10 or k141_77_169.
- Deoxyadenosine + Phosphate <-> 2-Deoxy-D-ribose 1-phosphate + Adenine in the cytosol. Purine-nucleoside phosphorylase (Deoxyadenosine) (EC 2.4.2.1), encoded by k141_52_10 or k141_77_169.
- Deoxyuridine + Phosphate <-> 2-Deoxy-D-ribose 1-phosphate + Uracil in the cytosol. Deoxyuridine phosphorylase (EC 2.4.2.1, 2.4.2.2, 2.4.2.3, 2.4.2.4), encoded by k141_52_10 or k141_77_169.
- Deoxyguanosine + Phosphate <-> 2-Deoxy-D-ribose 1-phosphate + Guanine in the cytosol. Purine-nucleoside phosphorylase (Deoxyguanosine) (EC 2.4.2.1, 2.4.2.4), encoded by k141_52_10 or k141_77_169.
- Deoxyinosine + Phosphate <-> 2-Deoxy-D-ribose 1-phosphate + Hypoxanthine in the cytosol. Purine-nucleoside phosphorylase (Deoxyinosine) (EC 2.4.2.1, 2.4.2.4), encoded by k141_52_10 or k141_77_169.
- Phosphate + Thymidine <-> 2-Deoxy-D-ribose 1-phosphate + Thymine in the cytosol. Thymidine phosphorylase (EC 2.4.2.2, 2.4.2.4), encoded by k141_52_10.
- Hypoxanthine + 5-Phospho-alpha-D-ribose 1-diphosphate -> IMP + Diphosphate in the cytosol. Hypoxanthine phosphoribosyltransferase (Hypoxanthine) (EC 2.4.2.8), encoded by k141_112_74.
- H2O + IMP -> Inosine + Phosphate in the cytosol. 5'-nucleotidase (IMP) (EC 3.1.3.5, 3.1.3.99), encoded by k141_87_111.
- Inosine + Phosphate <-> Hypoxanthine + Alpha-D-Ribose 1-phosphate in the cytosol. Purine-nucleoside phosphorylase (Inosine) (EC 2.4.2.1, 2.4.2.15), encoded by k141_52_10 or k141_77_169.
- Guanosine + Phosphate <-> Guanine + Alpha-D-Ribose 1-phosphate in the cytosol. Purine-nucleoside phosphorylase (Guanosine) (EC 2.4.2.1, 2.4.2.15), encoded by k141_52_10 or k141_77_169.
- Guanine + H2O + H+ -> Ammonium + Xanthine in the cytosol. Guanine deaminase (EC 3.5.4.3), encoded by k141_25_38.
- Phosphate + Xanthosine <-> Alpha-D-Ribose 1-phosphate + Xanthine in the cytosol. Purine-nucleoside phosphorylase (Xanthosine) (EC 2.4.2.-, 2.4.2.1), encoded by k141_52_10.
- 5-Phospho-alpha-D-ribose 1-diphosphate + Xanthine -> Diphosphate + Xanthosine 5'-phosphate in the cytosol. Xanthine phosphoribosyltransferase (EC 2.4.2.22, 2.4.2.8), encoded by k141_112_74 or k141_70_10.
- H2O + Xanthosine 5'-phosphate -> Phosphate + Xanthosine in the cytosol. 5'-nucleotidase (XMP) (EC 3.1.3.5), encoded by k141_105_13 or k141_10_142 or k141_87_111.
- Guanine + 5-Phospho-alpha-D-ribose 1-diphosphate -> GMP + Diphosphate in the cytosol. Guanine phosphoribosyltransferase (EC 2.4.2.22, 2.4.2.7, 2.4.2.8), encoded by k141_101_21 or k141_112_74 or k141_95_158.
- ATP + GMP <-> ADP + GDP in the cytosol. Guanylate kinase (GMP:ATP) (EC 2.7.4.8), encoded by k141_114_16.
- GMP + H2O -> Guanosine + Phosphate in the cytosol. 5'-nucleotidase (GMP) (EC 3.1.3.5), encoded by k141_105_13 or k141_10_142 or k141_87_111.
- 5,6-dihydrouracil + NAD+ <-> H+ + NADH + Uracil in the cytosol. Dihydrouracil dehydrogenase (NAD) (EC 1.3.1.1), encoded by k141_112_149.
- 5-Phospho-alpha-D-ribose 1-diphosphate + Uracil -> Diphosphate + UMP in the cytosol. Uracil phosphoribosyltransferase (EC 2.4.2.9), encoded by k141_3_32.
- H2O + UMP -> Phosphate + Uridine in the cytosol. 5'-nucleotidase (UMP) (EC 3.1.3.5), encoded by k141_10_142 or k141_87_111.
- ATP + Uridine -> ADP + H+ + UMP in the cytosol. Uridine kinase  ATPUridine (EC 2.7.1.213, 2.7.1.48), encoded by k141_41_12 or k141_56_91.
- ATP + UMP <-> ADP + UDP in the cytosol. UMP kinase (EC 2.7.4.14, 2.7.4.22, 2.7.4.4), encoded by k141_112_151 or k141_114_117 or k141_42_116 or (k141_114_117 and k141_42_116).
- GTP + Uridine -> GDP + H+ + UMP in the cytosol. Uridine kinase (GTP:Uridine) (EC 2.7.1.48), encoded by k141_41_12 or k141_56_91.
- 2 ATP + H+ -> P1,P4-Bis(5'-adenosyl) tetraphosphate + Diphosphate in the cytosol. Ap4A synthetase (EC 2.7.7), encoded by k141_28_16 or k141_43_47.
- P1,P4-Bis(5'-adenosyl) tetraphosphate + H2O -> 2 ADP + 2 H+ in the cytosol. Ap4A hydrolase (EC 3.6.1.41), no gene assigned.
- ATP + H2O + H+ -> ITP + Ammonium in the cytosol. ATP amine hydrolysis (spontaneous) (EC 3.5.4.17, 3.5.4.18), spontaneous (no gene).
- AMP + ITP <-> ADP + IDP in the cytosol. Adentylate kinase (ITP), encoded by k141_112_73.
- H2O + ITP -> H+ + IDP + Phosphate in the cytosol. Nucleoside-triphosphatase (ITP) (EC 3.6.1.5), encoded by k141_42_108.
- H2O + ITP -> H+ + IMP + Diphosphate in the cytosol. Nucleoside triphosphate pyrophosphorylase (itp) (EC 3.6.1.-, 3.6.1.8, 3.6.1.9), encoded by k141_112_110 or k141_65_40.
- Cytosine + H2O + H+ -> Ammonium + Uracil in the cytosol. Cytosine deaminase (EC 3.5.4.1), encoded by k141_42_124.
- ATP + CMP <-> ADP + CDP in the cytosol. Cytidylate kinase (CMP) (EC 2.7.4.14, 2.7.4.25), encoded by k141_112_151 or k141_114_117.
- ATP + CDP <-> ADP + CTP in the cytosol. Nucleoside-diphosphate kinase (ATP:CDP) (EC 2.7.4.6), encoded by k141_112_73 or k141_51_91.
- CTP + H2O -> CDP + H+ + Phosphate in the cytosol. Nucleoside-triphosphatase (CTP) (EC 3.6.1.15, 3.6.1.5), encoded by k141_42_108.
- CDP + H+ + Phosphoenolpyruvate -> CTP + Pyruvate in the cytosol. Pyruvate kinase(4) (EC 2.7.1.40), encoded by k141_3_83.
- CTP + H2O -> CMP + H+ + Diphosphate in the cytosol. Nucleoside triphosphate pyrophosphorylase (ctp) (EC 3.6.1.65, 3.6.1.8, 3.6.1.9), encoded by k141_112_110 or k141_37_33.
- CTP + Reduced thioredoxin -> DCTP + H2O + Oxidized thioredoxin in the cytosol. Ribonucleoside triphosphate reductase  CTP (EC 1.17.4.2), encoded by k141_35_71 or k141_42_129.
- DCTP + H2O + H+ -> DUTP + Ammonium in the cytosol. DCTP deaminase (EC 3.5.4.13), encoded by k141_27_14.
- DUTP + H2O -> DUMP + H+ + Diphosphate in the cytosol. DUTP diphosphatase (EC 3.6.1.-, 3.6.1.23, 3.6.1.9), encoded by k141_112_110 or k141_49_9.
- DUMP + H2O -> Deoxyuridine + Phosphate in the cytosol. 5'-nucleotidase (dUMP) (EC 3.1.3.5, 3.1.3.89), encoded by k141_10_142.
- ATP + Deoxyuridine -> ADP + DUMP + H+ in the cytosol. Deoxyuridine kinase (ATP:Deoxyuridine) (EC 2.7.1.145, 2.7.1.21), encoded by k141_42_85.
- DUMP + 5,10-Methylenetetrahydrofolate -> 7,8-Dihydrofolate + DTMP in the cytosol. Thymidylate synthase (EC 2.1.1.45), encoded by k141_114_104.
- ATP + DTMP <-> ADP + DTDP in the cytosol. DTMP kinase (EC 2.7.4.12, 2.7.4.13, 2.7.4.9), no gene assigned.
- ATP + DTDP <-> ADP + DTTP in the cytosol. Nucleoside-diphosphate kinase (ATP:dTDP) (EC 2.7.4.6), encoded by k141_112_73 or k141_51_91.
- DTTP + H2O -> DTMP + H+ + Diphosphate in the cytosol. Nucleoside triphosphate pyrophosphorylase (dttp) (EC 3.6.1.19, 3.6.1.9), encoded by k141_112_110 or k141_38_29.
- DTMP + H2O -> Phosphate + Thymidine in the cytosol. 5'-nucleotidase (dTMP) (EC 3.1.3.35, 3.1.3.5, 3.1.3.89), encoded by k141_10_142 or k141_87_111.
- ATP + Thymidine -> ADP + DTMP + H+ in the cytosol. Thymidine kinase (ATP:thymidine) (EC 2.7.1.145, 2.7.1.21), encoded by k141_42_85.
- ATP + DUMP <-> ADP + DUDP in the cytosol. Uridylate kinase (dUMP) (EC 2.7.4.13, 2.7.4.4, 2.7.4.9), encoded by k141_114_117 or k141_42_116.
- ATP + DUDP <-> ADP + DUTP in the cytosol. Nucleoside-diphosphate kinase (ATP:dUDP) (EC 2.7.4.6), encoded by k141_112_73 or k141_51_91.
- ATP + DCDP <-> ADP + DCTP in the cytosol. Nucleoside-diphosphate kinase (ATP:dCDP) (EC 2.7.4.6), encoded by k141_112_73 or k141_51_91.
- DCTP + H2O -> DCMP + H+ + Diphosphate in the cytosol. Nucleoside triphosphate pyrophosphorylase (dctp) (EC 3.6.1.12, 3.6.1.65, 3.6.1.9), encoded by k141_112_110 or k141_37_33.
- ATP + DCMP <-> ADP + DCDP in the cytosol. Cytidylate kinase (dCMP) (EC 2.7.4.13, 2.7.4.14, 2.7.4.25), encoded by k141_114_117.
- DCMP + H2O -> Deoxycytidine + Phosphate in the cytosol. 5'-nucleotidase (dCMP) (EC 3.1.3.5, 3.1.3.89), encoded by k141_10_142 or k141_87_111.
- Deoxycytidine + H2O + H+ -> Deoxyuridine + Ammonium in the cytosol. Deoxycytidine deaminase (EC 3.5.4.5), encoded by k141_27_14.
- CTP + Flavodoxin (reduced) - obsolete -> DCTP + Flavodoxin (oxidized) - obsolete + H2O in the cytosol. Ribonucleoside-triphosphate reductase (CTP) (flavodoxin), encoded by (k141_22_31 and k141_35_71) or (k141_25_31 and k141_35_71) or (k141_22_31 and k141_35_70 and k141_35_71) or (k141_25_31 and k141_35_70 and k141_35_71).
- CDP + Reduced thioredoxin -> DCDP + H2O + Oxidized thioredoxin in the cytosol. Ribonucleoside-diphosphate reductase (CDP) (EC 1.17.4.1), encoded by k141_110_8 or k141_42_129 or k141_4_7 or k141_56_126.
- 2 GTP -> Cyclic diguanosine monophosphate + 2 Diphosphate in the cytosol. Diguanylate cyclase, encoded by k141_15_10 or k141_22_38 or k141_2_11 or k141_54_126 or k141_91_23.
- GTP + 2 H2O -> GMP + 2 H+ + 2 Phosphate in the cytosol. GTP diphosphohydrolase (EC 3.6.1.5), encoded by k141_87_116.
- GTP + H2O + H+ -> Ammonium + XTP in the cytosol. GTP amine hydrolysis (spontaneous), spontaneous (no gene).
- H2O + XTP -> H+ + Diphosphate + Xanthosine 5'-phosphate in the cytosol. Nucleoside triphosphate pyrophosphorylase (xtp) (EC 3.6.1.-, 3.6.1.66), encoded by k141_112_110 or k141_65_40.
- GTP -> 3',5'-Cyclic GMP + Diphosphate in the cytosol. Guanylate cyclase (EC 4.6.1.1, 4.6.1.2), encoded by k141_22_38 or k141_3_9.
- 3',5'-Cyclic GMP + H2O -> GMP + H+ in the cytosol. 3',5'-cyclic-nucleotide phosphodiesterase (EC 3.1.4.17, 3.1.4.35), encoded by k141_27_68.
- 5-Phosphoguanylyl(3->5)guanosine + H2O -> 2 GMP + H+ in the cytosol. Linear diguanylate phosphodiesterase, no gene assigned.
- ATP + GDP <-> ADP + GTP in the cytosol. Nucleoside-diphosphate kinase (ATP:GDP) (EC 2.7.4.6), encoded by k141_112_73 or k141_51_91.
- ATP + UDP <-> ADP + UTP in the cytosol. Nucleoside-diphosphate kinase (ATP:UDP) (EC 2.7.4.6), encoded by k141_112_73 or k141_51_91.
- H2O + UTP -> H+ + Diphosphate + UMP in the cytosol. Nucleoside triphosphate pyrophosphorylase (utp) (EC 3.6.1.8, 3.6.1.9), encoded by k141_112_110 or k141_38_29.
- Reduced thioredoxin + UTP -> DUTP + H2O + Oxidized thioredoxin in the cytosol. Ribonucleoside triphosphate reductase  UTP (EC 1.17.4.2), encoded by k141_35_71 or k141_42_129.
- Flavodoxin (reduced) - obsolete + UTP -> DUTP + Flavodoxin (oxidized) - obsolete + H2O in the cytosol. Ribonucleoside-triphosphate reductase (UTP) (flavodoxin), encoded by (k141_22_31 and k141_35_71) or (k141_25_31 and k141_35_71) or (k141_22_31 and k141_35_70 and k141_35_71) or (k141_25_31 and k141_35_70 and k141_35_71).
- ATP + H+ + Nicotinate D-ribonucleotide <-> Deamino-NAD+ + Diphosphate in the cytosol. Nicotinate-nucleotide adenylyltransferase (EC 2.7.7.1, 2.7.7.18), encoded by k141_114_18.
- H2O + Xanthosine 5'-phosphate -> Phosphate + Xanthosine in the periplasm. 5'-nucleotidase (XMP) (EC 3.1.3.5), encoded by k141_105_13.
- H2O + IMP -> Inosine + Phosphate in the periplasm. 5'-nucleotidase (IMP) (EC 3.1.3.5, 3.1.3.99), encoded by k141_105_13.
- DIMP C10H12N4O7P + H2O -> Deoxyinosine + Phosphate in the periplasm. 5'-nucleotidase (dIMP) (periplasm), encoded by k141_105_13.
- DUMP + H2O -> Deoxyuridine + Phosphate in the periplasm. 5'-nucleotidase (dUMP) (EC 3.1.3.5, 3.1.3.89), encoded by k141_105_13.
- H2O + UMP -> Phosphate + Uridine in the periplasm. 5'-nucleotidase (UMP) (EC 3.1.3.5), encoded by k141_105_13.
- DCMP + H2O -> Deoxycytidine + Phosphate in the periplasm. 5'-nucleotidase (dCMP) (EC 3.1.3.5, 3.1.3.89), encoded by k141_105_13.
- CMP + H2O -> Cytidine + Phosphate in the cytosol. 5'-nucleotidase (CMP) (EC 3.1.3.5, 3.1.3.91), encoded by k141_10_142 or k141_87_111.
- Cytidine + H2O + H+ -> Ammonium + Uridine in the cytosol. Cytidine deaminase (EC 3.5.4.5), encoded by k141_26_181.
- ATP + Cytidine -> ADP + CMP + H+ in the cytosol. ATP:cytidine 5'-phosphotransferase (EC 2.7.1.213, 2.7.1.48), encoded by k141_41_12 or k141_56_91.
- Cytidine + GTP -> CMP + GDP + H+ in the cytosol. Cytidine kinase (GTP) (EC 2.7.1.213, 2.7.1.48), encoded by k141_41_12 or k141_56_91.
- DTMP + H2O -> Phosphate + Thymidine in the periplasm. 5'-nucleotidase (dTMP) (EC 3.1.3.35, 3.1.3.5, 3.1.3.89), encoded by k141_105_13.
- DAMP + H2O -> Deoxyadenosine + Phosphate in the periplasm. 5'-nucleotidase (dAMP) (EC 3.1.3.5, 3.1.3.89), encoded by k141_105_13.
- AMP + H2O -> Adenosine + Phosphate in the cytosol. 5'-nucleotidase (AMP) (EC 3.1.3.5), encoded by k141_105_13 or k141_10_142 or k141_87_111.
- Adenosine + H2O + H+ -> Inosine + Ammonium in the cytosol. Adenosine deaminase (EC 3.5.4.4), encoded by k141_42_124.
- Adenosine + ATP -> ADP + AMP + H+ in the cytosol. Adenosine kinase (EC 2.7.1.20, 2.7.1.74), encoded by k141_112_73 or k141_3_40.
- DGMP + H2O -> Deoxyguanosine + Phosphate in the periplasm. 5'-nucleotidase (dGMP) (EC 3.1.3.5, 3.1.3.89), encoded by k141_105_13.
- GTP + H2O -> GDP + H+ + Phosphate in the cytosol. Nucleoside-triphosphatase (GTP) (EC 3.6.1.15, 3.6.1.5, 3.6.5.1, 3.6.5.2, 3.6.5.3, 3.6.5.4, 3.6.5.5, 3.6.5.6), encoded by k141_39_38 or k141_42_100 or k141_42_108 or k141_87_93 or k141_95_10 or (k141_39_26 and k141_39_38 and k141_42_188 and k141_65_40).
- GTP + H2O -> GMP + H+ + Diphosphate in the cytosol. Nucleoside triphosphate pyrophosphorylase (gtp) (EC 3.6.1.-, 3.6.1.8, 3.6.1.9), encoded by k141_112_110 or k141_3_56.
- ATP + H2O -> AMP + H+ + Diphosphate in the cytosol. Nucleoside triphosphate pyrophosphorylase (atp) (EC 3.6.1.8, 3.6.1.9), encoded by k141_112_110.
- GTP + H2O -> Guanosine + Inorganic triphosphate in the cytosol. Nucleoside triphosphate tripolyhydrolase, encoded by k141_49_10.
- H+ + Phosphoenolpyruvate + UDP -> Pyruvate + UTP in the cytosol. Pyruvate kinase(2) (EC 2.7.1.40), encoded by k141_3_83.
- GDP + H+ + Phosphoenolpyruvate -> GTP + Pyruvate in the cytosol. Pyruvate kinase(3) (EC 2.7.1.40), encoded by k141_3_83.
- ADP + Reduced thioredoxin -> DADP + H2O + Oxidized thioredoxin in the cytosol. Ribonucleoside-diphosphate reductase (ADP) (EC 1.17.4.1), encoded by k141_110_8 or k141_42_129 or k141_4_7 or k141_56_126.
- ATP + DAMP <-> ADP + DADP in the cytosol. Deoxyadenylate kinase (EC 2.7.4.11, 2.7.4.13, 2.7.4.3), encoded by k141_112_73.
- ATP + DADP <-> ADP + DATP in the cytosol. Nucleoside-diphosphate kinase (ATP:dADP) (EC 2.7.4.6), encoded by k141_112_73 or k141_51_91.
- DATP + H2O + H+ -> DITP(4-) + Ammonium in the cytosol. DATP amine hydrolysis (spontaneous), spontaneous (no gene).
- DITP(4-) + H2O -> DIDP; 2'-deoxyinosine-5'-diphosphate(3-) + H+ + Phosphate in the cytosol. Nucleoside-triphosphatase (dITP), encoded by k141_65_40.
- DITP(4-) + H2O -> DIMP C10H12N4O7P + H+ + Diphosphate in the cytosol. Nucleoside triphosphate pyrophosphorylase (ditp) (EC 3.6.1.-, 3.6.1.66), encoded by k141_112_110 or k141_65_40.
- DIMP C10H12N4O7P + H2O -> Deoxyinosine + Phosphate in the cytosol. 5'-nucleotidase (dIMP), no gene assigned.
- DATP + H2O -> DAMP + H+ + Diphosphate in the cytosol. Nucleoside triphosphate pyrophosphorylase (datp) (EC 3.6.1.19, 3.6.1.9), encoded by k141_112_110.
- DAMP + H2O -> Deoxyadenosine + Phosphate in the cytosol. 5'-nucleotidase (dAMP) (EC 3.1.3.5, 3.1.3.89), encoded by k141_105_13 or k141_10_142 or k141_87_111.
- Deoxyadenosine + H2O + H+ -> Deoxyinosine + Ammonium in the cytosol. Deoxyadenosine deaminase (EC 3.5.4.4), encoded by k141_42_124.
- GDP + Reduced thioredoxin -> DGDP + H2O + Oxidized thioredoxin in the cytosol. Ribonucleoside-diphosphate reductase (GDP) (EC 1.17.4.1), encoded by k141_110_8 or k141_42_129 or k141_4_7 or k141_56_126.
- ATP + DGMP <-> ADP + DGDP in the cytosol. Deoxyguanylate kinase (dGMP:ATP) (EC 2.7.4.12, 2.7.4.13, 2.7.4.8), encoded by k141_114_16.
- ATP + DGDP <-> ADP + DGTP in the cytosol. Nucleoside-diphosphate kinase (ATP:dGDP) (EC 2.7.4.6), encoded by k141_112_73 or k141_51_91.
- DGTP + H2O -> DGMP + H+ + Diphosphate in the cytosol. Nucleoside triphosphate pyrophosphorylase (dgtp) (EC 3.6.1.-, 3.6.1.19, 3.6.1.9), encoded by k141_112_110 or k141_3_56.
- DGMP + H2O -> Deoxyguanosine + Phosphate in the cytosol. 5'-nucleotidase (dGMP) (EC 3.1.3.5, 3.1.3.89), encoded by k141_105_13 or k141_10_142 or k141_87_111.
- DGTP + H2O -> Deoxyguanosine + Inorganic triphosphate in the cytosol. Nucleoside triphosphate tripolyhydrolase (EC 3.1.5.1), encoded by k141_49_10.
- Reduced thioredoxin + UDP -> DUDP + H2O + Oxidized thioredoxin in the cytosol. Ribonucleoside-diphosphate reductase (UDP) (EC 1.17.4.1), encoded by k141_110_8 or k141_42_129 or k141_4_7 or k141_56_126.
- ATP + Reduced thioredoxin -> DATP + H2O + Oxidized thioredoxin in the cytosol. Ribonucleoside triphosphate reductase  ATP (EC 1.17.4.2), encoded by k141_35_71 or k141_42_129.
- ATP + Flavodoxin (reduced) - obsolete -> DATP + Flavodoxin (oxidized) - obsolete + H2O in the cytosol. Ribonucleoside-triphosphate reductase (ATP) (flavodoxin), encoded by (k141_22_31 and k141_35_71) or (k141_25_31 and k141_35_71) or (k141_22_31 and k141_35_70 and k141_35_71) or (k141_25_31 and k141_35_70 and k141_35_71).
- GTP + Reduced thioredoxin -> DGTP + H2O + Oxidized thioredoxin in the cytosol. Ribonucleoside triphosphate reductase  GTP (EC 1.17.4.2), encoded by k141_35_71 or k141_42_129.
- Flavodoxin (reduced) - obsolete + GTP -> DGTP + Flavodoxin (oxidized) - obsolete + H2O in the cytosol. Ribonucleoside-triphosphate reductase (GTP) (flavodoxin), encoded by (k141_22_31 and k141_35_71) or (k141_25_31 and k141_35_71) or (k141_22_31 and k141_35_70 and k141_35_71) or (k141_25_31 and k141_35_70 and k141_35_71).

Genes: k141_105_13, k141_42_124, k141_112_73, k141_3_40, k141_101_21, k141_112_74, k141_70_10, k141_95_158, k141_117_192, k141_28_16, k141_43_47, k141_26_181, k141_41_12, k141_56_91, k141_112_151, k141_114_117, k141_27_14, k141_114_16, k141_15_10, k141_22_38, k141_2_11, k141_54_126, k141_91_23, k141_112_149, k141_42_85, k141_52_10, k141_77_169, k141_112_110, k141_49_9, k141_87_116, k141_3_9, k141_25_38, k141_51_91, k141_114_18, k141_10_142, k141_87_111, k141_42_108, k141_65_40, k141_39_38, k141_42_100, k141_87_93, k141_95_10, k141_39_26, k141_42_188, k141_3_56, k141_37_33, k141_38_29, k141_49_10, k141_27_68, k141_3_83, k141_110_8, k141_42_129, k141_4_7, k141_56_126, k141_35_71, k141_22_31, k141_25_31, k141_35_70, k141_114_104, k141_42_116, k141_3_32